457402.0 (lanl/friendlyNets): genome-scale metabolic model of Eubacterium sp. 3_1_31
File 457402.0.xml in the GitHub repository lanl/friendlyNets.

The model has 983 reactions, 925 metabolites and 809 genes. Metabolites by compartment: cytosol 832, extracellular space 93.
The model file names no subsystems; reactions are grouped by the subsystem or pathway that their identifiers have in BiGG, VMH, KEGG or MetaCyc, so a group may be only a fragment of its pathway.

Subsystems (reactions, genes):
- Reactions with no subsystem: 211, 220
- Transport: 101, 188
- Exchange and demand reactions: 96, 0
- Pyrimidine metabolism: 62, 38
- Purine metabolism: 61, 45
- Fatty acid biosynthesis: 24, 9
- Glycine, serine and threonine metabolism: 18, 26
- Phenylalanine, tyrosine and tryptophan biosynthesis: 18, 15
- Nicotinate and nicotinamide metabolism: 16, 16
- Porphyrin and chlorophyll metabolism: 16, 7
- Cysteine and methionine metabolism: 15, 19
- Glycolysis / Gluconeogenesis: 15, 52
- Arginine and proline metabolism: 15, 19
- Alanine, aspartate and glutamate metabolism: 15, 28
- Lysine biosynthesis: 15, 15
- Pentose phosphate pathway: 15, 27
- Amino sugar and nucleotide sugar metabolism: 12, 14
- Ubiquinone and other terpenoid-quinone biosynthesis: 12, 6
- Pantothenate and CoA biosynthesis: 11, 8
- Pentose and glucuronate interconversions: 11, 14
- Histidine metabolism: 11, 14
- Terpenoid backbone biosynthesis: 11, 7
- Starch and sucrose metabolism: 10, 13
- Valine, leucine and isoleucine biosynthesis: 10, 9
- Fructose and mannose metabolism: 10, 13
- One carbon pool by folate: 9, 8
- biotin biosynthesis I: 9, 3
- Thiamine metabolism: 8, 6
- Galactose metabolism: 8, 20
- Peptidoglycan biosynthesis: 7, 6
- Pyruvate metabolism: 7, 7
- Fatty acid elongation: 6, 1
- Biotin metabolism: 6, 1
- Streptomycin biosynthesis: 5, 7
- Glyoxylate and dicarboxylate metabolism: 5, 6
- Propanoate metabolism: 5, 9
- Methane metabolism: 4, 3
- Valine, leucine and isoleucine degradation: 4, 2
- Citrate cycle (TCA cycle): 4, 3
- Glycerophospholipid metabolism: 3, 1
- Glycerolipid metabolism: 3, 6
- ubiquinol-8 biosynthesis (eukaryotic): 3, 0
- glycine biosynthesis II: 3, 0
- Benzoate degradation: 2, 2
- Taurine and hypotaurine metabolism: 2, 3
- Phenylalanine metabolism: 2, 9
- Phosphonate and phosphinate metabolism: 2, 2
- Riboflavin metabolism: 2, 1
- Carbon fixation in photosynthetic organisms: 2, 12
- Lysine degradation: 2, 1
- Butanoate metabolism: 2, 3
- ATP biosynthesis: 2, 8
- adenosylcobalamin biosynthesis II (aerobic): 2, 1
- D-Alanine metabolism: 2, 4
- Vitamin B6 metabolism: 2, 3
- Sulfur metabolism: 2, 3
- long-chain fatty acid activation: 2, 1
- D-Glutamine and D-glutamate metabolism: 2, 2
- Folate biosynthesis: 2, 1
- superpathway of chorismate metabolism: 2, 0
- L-methionine biosynthesis I: 2, 0
- S-adenosyl-L-methionine cycle I: 1, 1
- superpathway of (Kdo)2-lipid A biosynthesis: 1, 1
- (aminomethyl)phosphonate degradation: 1, 3
- 2-deoxy-D-glucose 6-phosphate degradation: 1, 2
- Fatty Acid Degradation: 1, 1
- Steroid hormone biosynthesis: 1, 4
- L-lysine biosynthesis I: 1, 3
- Ascorbate and aldarate metabolism: 1, 1
- Aminoacyl-tRNA biosynthesis: 1, 1
- rubber biosynthesis: 1, 1
- glycerol degradation V: 1, 1
- Glutathione metabolism: 1, 5
- heterolactic fermentation: 1, 1
- superpathway of methylglyoxal degradation: 1, 1
- ophiobolin F biosynthesis: 1, 1
- enterobacterial common antigen biosynthesis: 1, 1
- phenylmercury acetate degradation: 1, 1
- L-methionine salvage from L-homocysteine: 1, 1
- L-ascorbate degradation I (bacterial, anaerobic): 1, 6
- beta-Alanine metabolism: 1, 1
- Lipopolysaccharide biosynthesis: 1, 1
- 9-decynoate biosynthesis: 1, 1
- sedoheptulose bisphosphate bypass: 1, 1
- pentose phosphate pathway (oxidative branch) I: 1, 1
- thiamine diphosphate biosynthesis I (E. coli): 1, 1
- S-methyl-5'-thioadenosine degradation III: 1, 1
- methylerythritol phosphate pathway I: 1, 1
- UDP-N-acetyl-beta-L-fucosamine biosynthesis: 1, 1
- glycogen degradation I: 1, 2
- Nitrogen metabolism: 1, 0
- Tryptophan metabolism: 1, 0
- L-lysine degradation VII: 1, 0
- poly(ribitol phosphate) wall teichoic acid biosynthesis I (B. subtilis): 1, 0
- pyridoxal 5'-phosphate biosynthesis II: 1, 0
- Tyrosine metabolism: 1, 0
- mixed acid fermentation: 1, 0
- L-cysteine degradation II: 1, 0

Biomass reaction biomass: 0.00719528 Siroheme + 0.00719528 Mn2+ + 0.0251172 Phosphatidylglycerol dioctadecanoyl + 0.00309563 Stearoyllipoteichoic acid (n=24), linked, glucose substituted + 0.0251172 phosphatidylethanolamine dioctadecanoyl + 0.00719528 Heme + 0.0251172 Stearoylcardiolipin (B. subtilis) + 0.00309563 tcam + 0.00719528 Ca2+ + 0.00309563 Stearoyllipoteichoic acid (n=24), linked, D-alanine substituted + 0.00719528 Pyridoxal phosphate + 0.00719528 2-Demethylmenaquinone 8 + 0.0116907 dGTP + 0.00719528 S-Adenosyl-L-methionine + 0.409331 Glycine + 0.176189 L-Phenylalanine + RNA transcription + Protein biosynthesis + 0.161028 L-Proline + 0.00719528 Calomide + 0.00719528 Tetrahydrofolate + 0.00719528 FAD + 0.0544956 L-Tryptophan + 0.0151845 TTP + 0.0424026 GTP + 0.00309563 glycerol teichoic acid (n=45), linked, unsubstituted + 0.11104 L-Tyrosine + 0.186842 L-Threonine + 0.00309563 Stearoyllipoteichoic acid (n=24), linked, unsubstituted + 0.267561 L-Alanine + 0.00719528 Sulfate + 0.0261242 CTP + 0.261005 L-Glutamine + 41.2914 ATP + 0.00719528 NADP + 0.056954 L-Cysteine + 0.00719528 Fe2+ + 0.00719528 BIOT + 0.193398 L-Arginine + 0.00719528 Putrescine + 0.34746 L-Leucine + 0.00719528 UDP-N-acetylglucosamine + 0.00719528 CoA + 0.00719528 ACP + 0.00719528 Spermidine + 0.00309563 Stearoyllipoteichoic acid (n=24), linked, N-acetyl-D-glucosamine + 0.148326 L-Aspartate + 0.00719528 TPP + 0.00309563 glycerol teichoic acid (n=45), linked, D-ala substituted + 0.00719528 Mg + 0.00309563 Bactoprenyl diphosphate + 0.00719528 NAD + DNA replication + 0.261005 L-Glutamate + 0.00309563 Peptidoglycan polymer (n subunits) + 0.0151845 dATP + 0.00719528 FMN + 0.00719528 K+ + 0.216753 L-Serine + 0.00719528 GSH + 0.00719528 Zn2+ + 0.00719528 Menaquinone 8 + 0.307716 L-Valine + 0.148326 L-Asparagine + 41.257 H+ + 0.0819482 L-Histidine + 0.113498 L-Methionine + 0.00719528 Cl- + 0.0116907 dCTP + 0.00719528 Riboflavin + 0.270429 L-Isoleucine + 0.0282247 UTP + 0.00719528 5-Methyltetrahydrofolate + 0.00719528 fe3 + 0.323695 L-Lysine + 0.00719528 10-Formyltetrahydrofolate + 0.00309563 glycerol teichoic acid (n=45), linked, glucose substituted + 0.00719528 Ubiquinone-8 + 0.00719528 Co2+ + 0.00719528 Cu2+ => 0.00719528 Dimethylbenzimidazole + Biomass + 0.00719528 Cobinamide + 41.2498 Phosphate + 0.00719528 apo-ACP + 41.257 ADP + 0.0123825 Peptidoglycan polymer (n-1 subunits) + 45.354 H2O + 0.184897 PPi